One subsystem of Lactobacillus pasteurii DSM 23907 = CRBIP 24.76 (Tjmoutinho/Lactobacillus), a genome-scale metabolic model of Lactobacillus pasteurii DSM 23907 = CRBIP 24.76: 10 reactions and 5 genes.
The model file names no subsystems; reactions are grouped by the subsystem or pathway that their identifiers have in BiGG, VMH, KEGG or MetaCyc, so a group may be only a fragment of its pathway.

reaction | equation | compartment | EC | gene rule | PMID
ATP:pantothenate 4'-phosphotransferase | ATP + PAN ⇌ ADP + H+ + 4-phosphopantothenate | cytosol | 2.7.1.33 | 1423790_._3_._peg_._1421 or 1423790_._3_._peg_._1421 | -
(R)-4'-Phosphopantothenate:L-cysteine ligase | CTP + L-Cysteine + 4-phosphopantothenate → PPi + CMP + 2 H+ + (R)-4'-Phosphopantothenoyl-L-cysteine | cytosol | 6.3.2.5 | 1423790_._3_._peg_._344 | -
ATP:pantothenate 4'-phosphotransferase | ATP + N-Pantothenoylcysteine ⇌ ADP + H+ + (R)-4'-Phosphopantothenoyl-L-cysteine | cytosol | 2.7.1.33 | 1423790_._3_._peg_._1421 | -
N-[(R)-4'-Phosphopantothenoyl]-L-cysteine carboxy-lyase | H+ + (R)-4'-Phosphopantothenoyl-L-cysteine → CO2 + Phosphopantetheine | cytosol | 4.1.1.36 | 1423790_._3_._peg_._344 and 1423790_._3_._peg_._344 | -
ATP:pantetheine-4'-phosphate adenylyltransferase | ATP + Phosphopantetheine ⇌ PPi + Dephospho-CoA | cytosol | 2.7.7.3 | 1423790_._3_._peg_._369 | -
ATP:dephospho-CoA 3'-phosphotransferase | ATP + Dephospho-CoA → ADP + CoA + H+ | cytosol | 2.7.1.24 | 1423790_._3_._peg_._33 | -
ATP:pantothenate 4'-phosphotransferase | ATP + Pantetheine ⇌ ADP + H+ + Phosphopantetheine | cytosol | 2.7.1.33, 2.7.1.34 | 1423790_._3_._peg_._1421 | -
(R)-4'-Phosphopantothenate:L-cysteine ligase | ATP + L-Cysteine + 4-phosphopantothenate → PPi + AMP + 2 H+ + (R)-4'-Phosphopantothenoyl-L-cysteine | cytosol | 6.3.2.5, 6.3.2.51 | 1423790_._3_._peg_._344 | -
(R)-Pantoate:NADP+ 2-oxidoreductase | NADP + Pantoate ⇌ NADPH + H+ + 2-Dehydropantoate | cytosol | 1.1.1.169 | 1423790_._3_._peg_._926 or 1423790_._3_._peg_._926 | -
CoA:apo-[acyl-carrier-protein] pantetheinephosphotransferase | CoA + apo-ACP → Adenosine 3-5-bisphosphate + ACP | cytosol | 2.7.8.-, 2.7.8.7 | - | -

Genes: 1423790_._3_._peg_._344, 1423790_._3_._peg_._33, 1423790_._3_._peg_._369, 1423790_._3_._peg_._1421, 1423790_._3_._peg_._926

Subsystem: Pantothenate and CoA biosynthesis